Phenylalanine metabolism in Lactobacillus helveticus DPC 4571
Subsystem of Lactobacillus helveticus DPC 4571 (Tjmoutinho/Lactobacillus), a genome-scale metabolic model of Lactobacillus helveticus DPC 4571. It holds 3 reactions and 4 genes.
The model file names no subsystems; reactions are grouped by the subsystem or pathway that their identifiers have in BiGG, VMH, KEGG or MetaCyc, so a group may be only a fragment of its pathway.

1. 2-phenylacetamide amidohydrolase, EC 3.5.1.4
   H2O + H+ + 2-Phenylacetamide ⇌ NH3 + PACT  (cytosol)
   Genes: 405566_._6_._peg_._586

2. acetaldehyde:NAD+ oxidoreductase (CoA-acetylating), EC 1.2.1.10
   NAD + CoA + Acetaldehyde ⇌ NADH + Acetyl-CoA + H+  (cytosol)
   Genes: 405566_._6_._peg_._504 or 405566_._6_._peg_._507

3. L-phenylalanine carboxy-lyase (phenylethylamine-forming), EC 4.1.1.28, 4.1.1.53
   L-Phenylalanine + H+ → CO2 + Phenethylamine  (cytosol)
   Genes: 405566_._6_._peg_._1256